One subsystem of B_producta (DriesClose/Validation-PaRMMoSaHN), a genome-scale metabolic model of an organism or community that the file does not name: 8 reactions and 8 genes.

1. sn-Glycerol-3-phosphate:NAD+ 2-oxidoreductase, EC 1.1.1.8
   H+ + NADH + Glycerone-phosphate → NAD + Glycerol-3-phosphate  (cytosol)
   Genes: OCPOBL_05485

2. sn-Glycerol-3-phosphate:NADP+ 2-oxidoreductase, EC 1.1.1.94
   H+ + NADPH + Glycerone-phosphate → NADP + Glycerol-3-phosphate  (cytosol)
   Genes: OCPOBL_05485

3. ATP:alpha-D-glucose-1-phosphate adenylyltransferase, EC 2.7.7.27
   ATP + Glucose-1-phosphate ⇌ PPi + ADPglucose  (cytosol)
   Genes: OCPOBL_22155 or OCPOBL_22160

4. alpha-D-Glucose 1-phosphate 1,6-phosphomutase, EC 5.4.2.2, 2.7.5.1
   Glucose-1-phosphate ⇌ D-glucose-6-phosphate  (cytosol)
   Genes: OCPOBL_10225 or OCPOBL_27565

5. D-Ribose 1,5-phosphomutase, EC 5.4.2.7, 2.7.5.6
   Ribose 1-phosphate ⇌ ribose-5-phosphate  (cytosol)
   Genes: OCPOBL_01115 or OCPOBL_10225 or OCPOBL_11070 or OCPOBL_15870 or OCPOBL_27565

6. alpha-D-Hexose 1-phosphate 1,6-phosphomutase, EC 5.4.2.2, 2.7.5.1
   alpha-D-Hexose 1-phosphate ⇌ alpha-D-Hexose 6-phosphate  (cytosol)
   Genes: OCPOBL_10225 or OCPOBL_27565

7. alpha-D-glucose 1,6-phosphomutase, EC 5.4.2.2, 2.7.5.1
   Glucose-1-phosphate ⇌ beta-D-Glucose 6-phosphate  (cytosol)
   Genes: OCPOBL_10225 or OCPOBL_27565

8. D-Ribose 1,5-phosphomutase, EC 5.4.2.7, 2.7.5.6
   Ribose 1-phosphate ⇌ alpha-D-Ribose 5-phosphate  (cytosol)
   Genes: OCPOBL_01115 or OCPOBL_10225 or OCPOBL_11070 or OCPOBL_15870 or OCPOBL_27565

Subsystem: glucosylglycerol biosynthesis